A KEGG organism pathway
Organism: Bacillus spizizenii TU-B-10 (Prokaryotes > Bacteria > Bacilli > Bacillus)
Projected from a reference pathway through KEGG orthologs, so not all of it need apply to this organism.

## Reaction sequence 1 (genes listed for only part of it)
1. Acetyl-CoA + Oxaloacetate <=> Citrate. Citrate + CoA <=> Acetyl-CoA + H2O + Oxaloacetate (R00351, EC 2.3.3.1, 2.3.3.5). Catalysed by citrate synthase: GYO_1232, mmgD (GYO_2659); 2-methylcitrate synthase: GYO_3166.
2. Citrate <=> cis-Aconitate. Citrate <=> cis-Aconitate + H2O (R01325, EC 4.2.1.3). Catalysed by aconitate hydratase: acnA (GYO_2168).
3. cis-Aconitate <=> Isocitrate. Isocitrate <=> cis-Aconitate + H2O (R01900, EC 4.2.1.3). Catalysed by aconitate hydratase: acnA.
4. Isocitrate => Glyoxylate. Reaction R00479. No gene is listed for this step.
5. Acetyl-CoA + Glyoxylate => (S)-Malate. Reaction R00472 or R00473 then R10612. No gene is listed for this step.
6. (S)-Malate <=> Oxaloacetate. (S)-Malate + NAD+ <=> Oxaloacetate + NADH + H+ (R00342, EC 1.1.1.37). Catalysed by malate dehydrogenase: mdh (GYO_3164).

## Further reactions
* Acetyl-CoA => Acetoacetyl-CoA. 2 Acetyl-CoA <=> CoA + Acetoacetyl-CoA (R00238, EC 2.3.1.9). Catalysed by acetyl-CoA C-acetyltransferase: GYO_1337, mmgA (GYO_2662).
* (2S)-Ethylmalonyl-CoA <=> (2R)-Ethylmalonyl-CoA (R09979, EC 5.1.99.1). Catalysed by methylmalonyl-CoA/ethylmalonyl-CoA epimerase: mce (GYO_2638).
* Propanoyl-CoA => (S)-Methylmalonyl-CoA. ATP + Propanoyl-CoA + HCO3- <=> ADP + Orthophosphate + (S)-Methylmalonyl-CoA (R01859, EC 6.4.1.3). Catalysed by propionyl-CoA carboxylase beta subunit: GYO_2637.
* (S)-Methylmalonyl-CoA => (R)-Methylmalonyl-CoA. (R)-Methylmalonyl-CoA <=> (S)-Methylmalonyl-CoA (R02765, EC 5.1.99.1). Catalysed by methylmalonyl-CoA/ethylmalonyl-CoA epimerase: mce.
* Glycolate + Oxygen <=> Glyoxylate + Hydrogen peroxide (R00475, EC 1.1.3.15). Catalysed by glycolate dehydrogenase FAD-linked subunit: glcD (GYO_3115); glycolate dehydrogenase iron-sulfur subunit: GYO_3116.
* Hydrogen peroxide => Oxygen. 2 Hydrogen peroxide <=> Oxygen + 2 H2O (R00009, EC 1.11.1.6). Catalysed by catalase: katA (GYO_1168), katX (GYO_4264), GYO_4310.
* Glycine => L-Serine. 5,10-Methylenetetrahydrofolate + Glycine + H2O <=> Tetrahydrofolate + L-Serine (R00945, EC 2.1.2.1). Catalysed by glycine hydroxymethyltransferase: GYO_4065.
* Hydroxypyruvate => D-Glycerate. D-Glycerate + NAD+ <=> Hydroxypyruvate + NADH + H+ (R01388, EC 1.1.1.81). Catalysed by glyoxylate/hydroxypyruvate/2-ketogluconate reductase: GYO_3802.
* Hydroxypyruvate => D-Glycerate. D-Glycerate + NADP+ <=> Hydroxypyruvate + NADPH + H+ (R01392, EC 1.1.1.79, 1.1.1.81). Catalysed by glyoxylate/hydroxypyruvate/2-ketogluconate reductase: GYO_3802.
* Glycine => Ammonia. Glycine + Tetrahydrofolate + NAD+ <=> 5,10-Methylenetetrahydrofolate + Ammonia + CO2 + NADH + H+ (R01221, EC 1.4.1.27). Catalysed by glycine cleavage system P protein (glycine dehydrogenase) subunit 1: GYO_2716; glycine cleavage system P protein (glycine dehydrogenase) subunit 2: GYO_2715; dihydrolipoyl dehydrogenase: GYO_1078, GYO_1800, GYO_2651; glycine cleavage system T protein (aminomethyltransferase): gcvT (GYO_2717); glycine cleavage system H protein: gcvH (GYO_3582).
* Oxalate => Formate. Oxalate <=> Formate + CO2 (R00522, EC 4.1.1.2). Catalysed by oxalate decarboxylase: oxdD (GYO_2251), GYO_3633.
* Formate <=> CO2. Formate + NAD+ <=> H+ + CO2 + NADH (R00519, EC 1.17.1.9). Catalysed by formate dehydrogenase major subunit: GYO_1523, GYO_2962.
* Glycolate <=> Glyoxylate. Glycolate + NADP+ <=> Glyoxylate + NADPH + H+ (R00465, EC 1.1.1.79). Catalysed by glyoxylate/hydroxypyruvate/2-ketogluconate reductase: GYO_3802.
* Glycolate => Glyoxylate. Glycolate + Acceptor <=> Glyoxylate + Reduced acceptor (R00476, EC 1.1.99.14). Catalysed by glycolate dehydrogenase FAD-linked subunit: glcD; glycolate dehydrogenase iron-sulfur subunit: GYO_3116.
* L-Glutamate => L-Glutamine. ATP + L-Glutamate + Ammonia <=> ADP + Orthophosphate + L-Glutamine (R00253, EC 6.3.1.2). Catalysed by glutamine synthetase: glnA (GYO_2106).
* D-Glycerate => 2-Phospho-D-glycerate. D-Glycerate + ATP <=> 2-Phospho-D-glycerate + ADP (R08572, EC 2.7.1.165). Catalysed by glycerate 2-kinase: GYO_4407.
* Acetate => Acetyl-CoA. ATP + Acetate + CoA <=> AMP + Diphosphate + Acetyl-CoA (R00235, EC 6.2.1.1). Catalysed by acetyl-CoA synthetase: GYO_3202, GYO_3216.
* 4-Hydroxy-2-oxoglutarate <=> Pyruvate + Glyoxylate (R00470, EC 4.1.3.42). Catalysed by 2-dehydro-3-deoxyphosphogluconate aldolase / (4S)-4-hydroxy-2-oxoglutarate aldolase: GYO_2435.
* N-Formylderivatives => Formate. 10-Formyltetrahydrofolate + H2O <=> Formate + Tetrahydrofolate (R00944, EC 3.5.1.10). Catalysed by formyltetrahydrofolate deformylase: purU (GYO_1630).
* meso-Tartaric acid <=> 2-Hydroxy-3-oxosuccinate. meso-Tartaric acid + NAD+ <=> 2-Hydroxy-3-oxosuccinate + NADH + H+ (R02545, EC 1.1.1.93). Catalysed by tartrate dehydrogenase/decarboxylase / D-malate dehydrogenase: GYO_0618.
* (R,R)-Tartaric acid <=> 2-Hydroxy-3-oxosuccinate. (R,R)-Tartaric acid + NAD+ <=> 2-Hydroxy-3-oxosuccinate + NADH + H+ (R06180, EC 1.1.1.93). Catalysed by tartrate dehydrogenase/decarboxylase / D-malate dehydrogenase: GYO_0618.

The pathway described above: Glyoxylate and dicarboxylate metabolism - Bacillus spizizenii TU-B-10
KEGG pathway bst00630
Class: Metabolism > Carbohydrate metabolism

## Modules complete in this genome
* Glycine cleavage system (M00621)
